Generic genome-scale metabolic model of Homo sapiens (QuantitativeBiology/ai-hackathon-humangem): Keratan sulfate degradation
Organism: Homo sapiens
76 reactions and 13 genes.

1. alpha-L-fucosidase (keratan sulfate I), EC 3.2.1.51
   H2O + keratan sulfate I -> 6-deoxy-L-galactose + keratan sulfate I, degradation product 1  (extracellular)
   Genes: FUCA2 or FUCA1

2. alpha-L-fucosidase (keratan sulfate I), EC 3.2.1.51
   H2O + keratan sulfate I -> 6-deoxy-L-galactose + keratan sulfate I, degradation product 1  (lysosome)
   Genes: FUCA2 or FUCA1

3. aspartylglucosaminidase (keratan sulfate I, degradation product 1), EC 3.5.1.26
   H2O + keratan sulfate I, degradation product 1 -> [protein]-L-asparagine + keratan sulfate I, degradation product 2  (lysosome)
   Genes: AGA

4. endo-beta-N-acetylglucosaminidase (keratan sulfate I, degradation product 2), EC 3.2.1.96
   H2O + keratan sulfate I, degradation product 2 -> keratan sulfate I, degradation product 3 + N-acetylglucosamine  (lysosome)
   Genes: ENGASE

5. N-acetylgalactosamine-6-sulfatase (keratan sulfate I, degradation product 3), EC 3.1.6.4, 3.2.1.18, 3.2.1.23, 3.4.16.5
   H2O + keratan sulfate I, degradation product 3 -> keratan sulfate I, degradation product 4 + N-acetylneuraminate  (lysosome)
   Genes: CTSA and GALNS and GLB1 and NEU1

6. N-acetylgalactosamine-6-sulfatase (keratan sulfate I, degradation product 4), EC 3.1.6.4, 3.2.1.18, 3.2.1.23, 3.4.16.5
   H2O + keratan sulfate I, degradation product 4 -> H+ + keratan sulfate I, degradation product 5 + sulfate  (lysosome)
   Genes: CTSA and GALNS and GLB1 and NEU1

7. N-acetylgalactosamine-6-sulfatase (keratan sulfate I, degradation product 5), EC 3.1.6.4, 3.2.1.18, 3.2.1.23, 3.4.16.5
   2 H2O + keratan sulfate I, degradation product 5 -> 2 galactose + keratan sulfate I, degradation product 6  (lysosome)
   Genes: CTSA and GALNS and GLB1 and NEU1

8. glucosamine (N-acetyl)-6-sulfatase (keratan sulfate I, degradation product 6), EC 3.1.6.14
   H2O + keratan sulfate I, degradation product 6 -> H+ + keratan sulfate I, degradation product 7 + sulfate  (lysosome)
   Genes: GNS

9. beta-N-acetylhexosaminidase (keratan sulfate I, degradation product 7), EC 3.2.1.52
   2 H2O + keratan sulfate I, degradation product 7 -> keratan sulfate I, degradation product 8 + 2 N-acetylglucosamine  (lysosome)
   Genes: HEXB or HEXD or HEXA

10. N-acetylgalactosamine-6-sulfatase (keratan sulfate I, degradation product 8), EC 3.1.6.4, 3.2.1.18, 3.2.1.23, 3.4.16.5
   H2O + keratan sulfate I, degradation product 8 -> galactose + keratan sulfate I, degradation product 9  (lysosome)
   Genes: CTSA and GALNS and GLB1 and NEU1

11. glucosamine (N-acetyl)-6-sulfatase (keratan sulfate I, degradation product 9), EC 3.1.6.14
   H2O + keratan sulfate I, degradation product 9 -> H+ + keratan sulfate I, degradation product 10 + sulfate  (lysosome)
   Genes: GNS

12. beta-N-acetylhexosaminidase (keratan sulfate I, degradation product 10), EC 3.2.1.52
   H2O + keratan sulfate I, degradation product 10 -> keratan sulfate I, degradation product 11 + N-acetylglucosamine  (lysosome)
   Genes: HEXB or HEXD or HEXA

13. N-acetylgalactosamine-6-sulfatase (keratan sulfate I, degradation product 11), EC 3.1.6.4, 3.2.1.18, 3.2.1.23, 3.4.16.5
   H2O + keratan sulfate I, degradation product 11 -> galactose + keratan sulfate I, degradation product 12  (lysosome)
   Genes: CTSA and GALNS and GLB1 and NEU1

14. glucosamine (N-acetyl)-6-sulfatase (keratan sulfate I, degradation product 12), EC 3.1.6.14
   H2O + keratan sulfate I, degradation product 12 -> H+ + keratan sulfate I, degradation product 13 + sulfate  (lysosome)
   Genes: GNS

15. beta-N-acetylhexosaminidase (keratan sulfate I, degradation product 13), EC 3.2.1.52
   H2O + keratan sulfate I, degradation product 13 -> keratan sulfate I, degradation product 14 + N-acetylglucosamine  (lysosome)
   Genes: HEXB or HEXD or HEXA

16. N-acetylgalactosamine-6-sulfatase (keratan sulfate I, degradation product 14), EC 3.1.6.4, 3.2.1.18, 3.2.1.23, 3.4.16.5
   H2O + keratan sulfate I, degradation product 14 -> galactose + keratan sulfate I, degradation product 15  (lysosome)
   Genes: CTSA and GALNS and GLB1 and NEU1

17. glucosamine (N-acetyl)-6-sulfatase (keratan sulfate I, degradation product 15), EC 3.1.6.14
   H2O + keratan sulfate I, degradation product 15 -> H+ + keratan sulfate I, degradation product 16 + sulfate  (lysosome)
   Genes: GNS

18. beta-N-acetylhexosaminidase (keratan sulfate I, degradation product 16), EC 3.2.1.52
   H2O + keratan sulfate I, degradation product 16 -> keratan sulfate I, degradation product 17 + N-acetylglucosamine  (lysosome)
   Genes: HEXB or HEXD or HEXA

19. N-acetylgalactosamine-6-sulfatase (keratan sulfate I, degradation product 17), EC 3.1.6.4, 3.2.1.18, 3.2.1.23, 3.4.16.5
   H2O + keratan sulfate I, degradation product 17 -> galactose + keratan sulfate I, degradation product 18  (lysosome)
   Genes: CTSA and GALNS and GLB1 and NEU1

20. glucosamine (N-acetyl)-6-sulfatase (keratan sulfate I, degradation product 18), EC 3.1.6.14
   H2O + keratan sulfate I, degradation product 18 -> H+ + keratan sulfate I, degradation product 19 + sulfate  (lysosome)
   Genes: GNS

21. beta-N-acetylhexosaminidase (keratan sulfate I, degradation product 19), EC 3.2.1.52
   H2O + keratan sulfate I, degradation product 19 -> keratan sulfate I, degradation product 20 + N-acetylglucosamine  (lysosome)
   Genes: HEXB or HEXD or HEXA

22. N-acetylgalactosamine-6-sulfatase (keratan sulfate I, degradation product 20), EC 3.1.6.4, 3.2.1.18, 3.2.1.23, 3.4.16.5
   H2O + keratan sulfate I, degradation product 20 -> galactose + keratan sulfate I, degradation product 21  (lysosome)
   Genes: CTSA and GALNS and GLB1 and NEU1

23. glucosamine (N-acetyl)-6-sulfatase (keratan sulfate I, degradation product 21), EC 3.1.6.14
   H2O + keratan sulfate I, degradation product 21 -> H+ + keratan sulfate I, degradation product 22 + sulfate  (lysosome)
   Genes: GNS

24. beta-N-acetylhexosaminidase (keratan sulfate I, degradation product 22), EC 3.2.1.52
   H2O + keratan sulfate I, degradation product 22 -> keratan sulfate I, degradation product 23 + N-acetylglucosamine  (lysosome)
   Genes: HEXB or HEXD or HEXA

25. N-acetylgalactosamine-6-sulfatase (keratan sulfate I, degradation product 23), EC 3.1.6.4, 3.2.1.18, 3.2.1.23, 3.4.16.5
   H2O + keratan sulfate I, degradation product 23 -> galactose + keratan sulfate I, degradation product 24  (lysosome)
   Genes: CTSA and GALNS and GLB1 and NEU1

26. glucosamine (N-acetyl)-6-sulfatase (keratan sulfate I, degradation product 24), EC 3.1.6.14
   H2O + keratan sulfate I, degradation product 24 -> H+ + keratan sulfate I, degradation product 25 + sulfate  (lysosome)
   Genes: GNS

27. beta-N-acetylhexosaminidase (keratan sulfate I, degradation product 25), EC 3.2.1.52
   H2O + keratan sulfate I, degradation product 25 -> keratan sulfate I, degradation product 26 + N-acetylglucosamine  (lysosome)
   Genes: HEXB or HEXD or HEXA

28. N-acetylgalactosamine-6-sulfatase (keratan sulfate I, degradation product 26), EC 3.1.6.4, 3.2.1.18, 3.2.1.23, 3.4.16.5
   H2O + keratan sulfate I, degradation product 26 -> galactose + keratan sulfate I, degradation product 27  (lysosome)
   Genes: CTSA and GALNS and GLB1 and NEU1

29. glucosamine (N-acetyl)-6-sulfatase (keratan sulfate I, degradation product 27), EC 3.1.6.14
   H2O + keratan sulfate I, degradation product 27 -> H+ + keratan sulfate I, degradation product 28 + sulfate  (lysosome)
   Genes: GNS

30. beta-N-acetylhexosaminidase (keratan sulfate I, degradation product 28), EC 3.2.1.52
   H2O + keratan sulfate I, degradation product 28 -> keratan sulfate I, degradation product 29 + N-acetylglucosamine  (lysosome)
   Genes: HEXB or HEXD or HEXA

31. N-acetylgalactosamine-6-sulfatase (keratan sulfate I, degradation product 29), EC 3.1.6.4, 3.2.1.18, 3.2.1.23, 3.4.16.5
   H2O + keratan sulfate I, degradation product 29 -> galactose + keratan sulfate I, degradation product 30  (lysosome)
   Genes: CTSA and GALNS and GLB1 and NEU1

32. glucosamine (N-acetyl)-6-sulfatase (keratan sulfate I, degradation product 30), EC 3.1.6.14
   H2O + keratan sulfate I, degradation product 30 -> H+ + keratan sulfate I, degradation product 31 + sulfate  (lysosome)
   Genes: GNS

33. beta-N-acetylhexosaminidase (keratan sulfate I, degradation product 31), EC 3.2.1.52
   H2O + keratan sulfate I, degradation product 31 -> keratan sulfate I, degradation product 32 + N-acetylglucosamine  (lysosome)
   Genes: HEXB or HEXD or HEXA

34. N-acetylgalactosamine-6-sulfatase (keratan sulfate I, degradation product 32), EC 3.1.6.4, 3.2.1.18, 3.2.1.23, 3.4.16.5
   H2O + keratan sulfate I, degradation product 32 -> galactose + keratan sulfate I, degradation product 33  (lysosome)
   Genes: CTSA and GALNS and GLB1 and NEU1

35. glucosamine (N-acetyl)-6-sulfatase (keratan sulfate I, degradation product 33), EC 3.1.6.14
   H2O + keratan sulfate I, degradation product 33 -> H+ + keratan sulfate I, degradation product 34 + sulfate  (lysosome)
   Genes: GNS

36. beta-N-acetylhexosaminidase (keratan sulfate I, degradation product 34), EC 3.2.1.52
   H2O + keratan sulfate I, degradation product 34 -> keratan sulfate I, degradation product 35 + N-acetylglucosamine  (lysosome)
   Genes: HEXB or HEXD or HEXA

37. N-acetylgalactosamine-6-sulfatase (keratan sulfate I, degradation product 35), EC 3.1.6.4, 3.2.1.18, 3.2.1.23, 3.4.16.5
   H2O + keratan sulfate I, degradation product 35 -> galactose + keratan sulfate I, degradation product 36  (lysosome)
   Genes: CTSA and GALNS and GLB1 and NEU1

38. glucosamine (N-acetyl)-6-sulfatase (keratan sulfate I, degradation product 36), EC 3.1.6.14
   H2O + keratan sulfate I, degradation product 36 -> H+ + keratan sulfate I, degradation product 37 + sulfate  (lysosome)
   Genes: GNS

39. beta-N-acetylhexosaminidase (keratan sulfate I, degradation product 37), EC 3.2.1.52
   H2O + keratan sulfate I, degradation product 37 -> keratan sulfate I, degradation product 38 + N-acetylglucosamine  (lysosome)
   Genes: HEXB or HEXD or HEXA

40. N-acetylgalactosamine-6-sulfatase (keratan sulfate I, degradation product 38), EC 3.1.6.4, 3.2.1.18, 3.2.1.23, 3.4.16.5
   H2O + keratan sulfate I, degradation product 38 -> galactose + keratan sulfate I, degradation product 39  (lysosome)
   Genes: CTSA and GALNS and GLB1 and NEU1

41. beta-N-acetylhexosaminidase (keratan sulfate I, degradation product 39), EC 3.2.1.52
   H2O + keratan sulfate I, degradation product 39 -> keratan sulfate I, degradation product 40 + N-acetylglucosamine  (lysosome)
   Genes: HEXB or HEXD or HEXA

42. N-acetylgalactosamine-6-sulfatase (keratan sulfate I, degradation product 40), EC 3.1.6.4, 3.2.1.18, 3.2.1.23, 3.4.16.5
   H2O + keratan sulfate I, degradation product 40 -> galactose + keratan sulfate I, degradation product 41  (lysosome)
   Genes: CTSA and GALNS and GLB1 and NEU1

43. beta-N-acetylhexosaminidase (keratan sulfate I, degradation product 41), EC 3.2.1.52
   H2O + keratan sulfate I, degradation product 41 -> (alpha-D-mannosyl)2-beta-D-mannosyl-N-acetylglucosamine + N-acetylglucosamine  (lysosome)
   Genes: HEXB or HEXD or HEXA

44. beta-N-acetylhexosaminidase (keratan sulfate I, degradation product 36), EC 3.2.1.52
   2 H2O + keratan sulfate I, degradation product 36 -> H+ + keratan sulfate I, degradation product 38 + N-acetylglucosamine + sulfate  (lysosome)
   Genes: HEXB or HEXD or HEXA

45. beta-N-acetylhexosaminidase (keratan sulfate I, degradation product 33), EC 3.2.1.52
   2 H2O + keratan sulfate I, degradation product 33 -> H+ + keratan sulfate I, degradation product 35 + N-acetylglucosamine + sulfate  (lysosome)
   Genes: HEXB or HEXD or HEXA

46. beta-N-acetylhexosaminidase (keratan sulfate I, degradation product 30), EC 3.2.1.52
   2 H2O + keratan sulfate I, degradation product 30 -> H+ + keratan sulfate I, degradation product 32 + N-acetylglucosamine + sulfate  (lysosome)
   Genes: HEXB or HEXD or HEXA

47. beta-N-acetylhexosaminidase (keratan sulfate I, degradation product 27), EC 3.2.1.52
   2 H2O + keratan sulfate I, degradation product 27 -> H+ + keratan sulfate I, degradation product 29 + N-acetylglucosamine + sulfate  (lysosome)
   Genes: HEXB or HEXD or HEXA

48. beta-N-acetylhexosaminidase (keratan sulfate I, degradation product 24), EC 3.2.1.52
   2 H2O + keratan sulfate I, degradation product 24 -> H+ + keratan sulfate I, degradation product 26 + N-acetylglucosamine + sulfate  (lysosome)
   Genes: HEXB or HEXD or HEXA

49. beta-N-acetylhexosaminidase (keratan sulfate I, degradation product 21), EC 3.2.1.52
   2 H2O + keratan sulfate I, degradation product 21 -> H+ + keratan sulfate I, degradation product 23 + N-acetylglucosamine + sulfate  (lysosome)
   Genes: HEXB or HEXD or HEXA

50. beta-N-acetylhexosaminidase (keratan sulfate I, degradation product 18), EC 3.2.1.52
   2 H2O + keratan sulfate I, degradation product 18 -> H+ + keratan sulfate I, degradation product 20 + N-acetylglucosamine + sulfate  (lysosome)
   Genes: HEXB or HEXD or HEXA

51. beta-N-acetylhexosaminidase (keratan sulfate I, degradation product 15), EC 3.2.1.52
   2 H2O + keratan sulfate I, degradation product 15 -> H+ + keratan sulfate I, degradation product 17 + N-acetylglucosamine + sulfate  (lysosome)
   Genes: HEXB or HEXD or HEXA

52. beta-N-acetylhexosaminidase (keratan sulfate I, degradation product 12), EC 3.2.1.52
   2 H2O + keratan sulfate I, degradation product 12 -> H+ + keratan sulfate I, degradation product 14 + N-acetylglucosamine + sulfate  (lysosome)
   Genes: HEXB or HEXD or HEXA

53. beta-N-acetylhexosaminidase (keratan sulfate I, degradation product 9), EC 3.2.1.52
   2 H2O + keratan sulfate I, degradation product 9 -> H+ + keratan sulfate I, degradation product 11 + N-acetylglucosamine + sulfate  (lysosome)
   Genes: HEXB or HEXD or HEXA

54. beta-N-acetylhexosaminidase (keratan sulfate I, degradation product 6), EC 3.2.1.52
   3 H2O + keratan sulfate I, degradation product 6 -> H+ + keratan sulfate I, degradation product 8 + 2 N-acetylglucosamine + sulfate  (lysosome)
   Genes: HEXB or HEXD or HEXA

55. N-acetylgalactosamine-6-sulfatase (keratan sulfate II (core 2-linked)), EC 3.1.6.4, 3.2.1.18, 3.2.1.23, 3.4.16.5
   H2O + keratan sulfate II (core 2-linked) -> keratan sulfate II (core 2-linked), degradation product 1 + N-acetylneuraminate  (lysosome)
   Genes: CTSA and GALNS and GLB1 and NEU1

56. N-acetylgalactosamine-6-sulfatase, EC 3.1.6.4, 3.2.1.18, 3.2.1.23, 3.4.16.5
   H2O + keratan sulfate II (core 2-linked), degradation product 1 -> H+ + keratan sulfate II (core 2-linked), degradation product 2 + sulfate  (lysosome)
   Genes: CTSA and GALNS and GLB1 and NEU1

57. N-acetylgalactosamine-6-sulfatase, EC 3.1.6.4, 3.2.1.18, 3.2.1.23, 3.4.16.5
   2 H2O + keratan sulfate II (core 2-linked), degradation product 2 -> 2 galactose + keratan sulfate II (core 2-linked), degradation product 3  (lysosome)
   Genes: CTSA and GALNS and GLB1 and NEU1

58. glucosamine (N-acetyl)-6-sulfatase, EC 3.1.6.14
   H2O + keratan sulfate II (core 2-linked), degradation product 3 -> H+ + keratan sulfate II (core 2-linked), degradation product 4 + sulfate  (lysosome)
   Genes: GNS

59. beta-N-acetylhexosaminidase (keratan sulfate II), EC 3.2.1.52
   H2O + keratan sulfate II (core 2-linked), degradation product 4 -> keratan sulfate II (core 2-linked), degradation product 5 + N-acetylglucosamine  (lysosome)
   Genes: HEXB or HEXD or HEXA

60. N-acetylgalactosamine-6-sulfatase, EC 3.1.6.4, 3.2.1.18, 3.2.1.23, 3.4.16.5
   H2O + keratan sulfate II (core 2-linked), degradation product 5 -> galactose + keratan sulfate II (core 2-linked), degradation product 6  (lysosome)
   Genes: CTSA and GALNS and GLB1 and NEU1

61. beta-N-acetylhexosaminidase (keratan sulfate II), EC 3.2.1.52
   2 H2O + keratan sulfate II (core 2-linked), degradation product 6 -> H+ + keratan sulfate II (core 2-linked), degradation product 8 + N-acetylglucosamine + sulfate  (lysosome)
   Genes: HEXB or HEXD or HEXA

62. N-acetylgalactosamine-6-sulfatase, EC 3.1.6.4, 3.2.1.18, 3.2.1.23, 3.4.16.5
   H2O + keratan sulfate II (core 2-linked), degradation product 8 -> galactose + keratan sulfate II (core 2-linked), degradation product 9  (lysosome)
   Genes: CTSA and GALNS and GLB1 and NEU1

63. beta-N-acetylhexosaminidase (keratan sulfate II), EC 3.2.1.52
   H2O + keratan sulfate II (core 2-linked), degradation product 9 -> F1alpha + N-acetylglucosamine  (lysosome)
   Genes: HEXB or HEXD or HEXA

64. N-acetylgalactosamine-6-sulfatase (F1alpha), EC 3.1.6.4, 3.2.1.18, 3.2.1.23, 3.4.16.5
   F1alpha + H2O -> core 6 + galactose  (lysosome)
   Genes: CTSA and GALNS and GLB1 and NEU1

65. core 6 hydrolysis
   core 6 + H2O -> N-acetylglucosamine + Tn-antigen  (lysosome)

66. N-Acetylgalactosaminidase, Alpha-, EC 3.2.1.49
   H+ + Tn-antigen + UDP -> UDP-N-acetyl-D-galactosamine + Protein-Linked Serine Or Threonine Residue (O-Glycosylation Site)  (lysosome)
   Genes: NAGA
   Evidence: PMID 2174888, 2551294

67. alpha-N-acetylgalactosaminidase (Tn-antigen), EC 3.2.1.49
   H+ + Tn-antigen + UDP -> [protein]-L-serine + UDP-N-acetyl-D-galactosamine  (lysosome)
   Genes: NAGA

68. glucosamine (N-acetyl)-6-sulfatase, EC 3.1.6.14
   H2O + keratan sulfate II (core 2-linked), degradation product 6 -> H+ + keratan sulfate II (core 2-linked), degradation product 7 + sulfate  (lysosome)
   Genes: GNS

69. beta-N-acetylhexosaminidase (keratan sulfate II), EC 3.2.1.52
   H2O + keratan sulfate II (core 2-linked), degradation product 7 -> keratan sulfate II (core 2-linked), degradation product 8 + N-acetylglucosamine  (lysosome)
   Genes: HEXB or HEXD or HEXA

70. beta-N-acetylhexosaminidase (keratan sulfate II), EC 3.2.1.52
   2 H2O + keratan sulfate II (core 2-linked), degradation product 3 -> H+ + keratan sulfate II (core 2-linked), degradation product 5 + N-acetylglucosamine + sulfate  (lysosome)
   Genes: HEXB or HEXD or HEXA

71. N-acetylgalactosamine-6-sulfatase (keratan sulfate II (core 4-linked)), EC 3.1.6.4, 3.2.1.18, 3.2.1.23, 3.4.16.5
   H2O + keratan sulfate II (core 4-linked) -> keratan sulfate II (core 4-linked), degradation product 1 + N-acetylneuraminate  (lysosome)
   Genes: CTSA and GALNS and GLB1 and NEU1

72. N-acetylgalactosamine-6-sulfatase, EC 3.1.6.4, 3.2.1.18, 3.2.1.23, 3.4.16.5
   H2O + keratan sulfate II (core 4-linked), degradation product 1 -> H+ + keratan sulfate II (core 4-linked), degradation product 2 + sulfate  (lysosome)
   Genes: CTSA and GALNS and GLB1 and NEU1

73. N-acetylgalactosamine-6-sulfatase, EC 3.1.6.4, 3.2.1.18, 3.2.1.23, 3.4.16.5
   2 H2O + keratan sulfate II (core 4-linked), degradation product 2 -> 2 galactose + keratan sulfate II (core 4-linked), degradation product 3  (lysosome)
   Genes: CTSA and GALNS and GLB1 and NEU1

74. glucosamine (N-acetyl)-6-sulfatase, EC 3.1.6.14
   H2O + keratan sulfate II (core 4-linked), degradation product 3 -> H+ + keratan sulfate II (core 4-linked), degradation product 4 + sulfate  (lysosome)
   Genes: GNS

75. beta-N-acetylhexosaminidase (keratan sulfate II), EC 3.2.1.52
   2 H2O + keratan sulfate II (core 4-linked), degradation product 4 -> keratan sulfate II (core 2-linked), degradation product 5 + 2 N-acetylglucosamine  (lysosome)
   Genes: HEXB or HEXD or HEXA

76. beta-N-acetylhexosaminidase (keratan sulfate II), EC 3.2.1.52
   3 H2O + keratan sulfate II (core 4-linked), degradation product 3 -> H+ + keratan sulfate II (core 2-linked), degradation product 5 + 2 N-acetylglucosamine + sulfate  (lysosome)
   Genes: HEXB or HEXD or HEXA